filtered-Reactions.tbl (DriesClose/Validation-PaRMMoSaHN): TCA cycle IV (2-oxoglutarate decarboxylase)
Organism: an organism or community that the file does not name
24 reactions and 11 genes.

1. alpha-ketoglutarate decarboxylase, EC 4.1.1.71
   CO2 + Succinatesemialdehyde-thiamindiphosphateanion => H+ + TPP + 2-Oxoglutarate  (cytosol)
   Genes: HFBJIN_01280 or HFBJIN_13655 or HFBJIN_14845

2. 2-Oxoglutarate carboxy-lyase, EC 4.1.1.71
   H+ + 2-Oxoglutarate => CO2 + 4-Oxobutanoate  (cytosol)
   Genes: HFBJIN_01280 or HFBJIN_13655 or HFBJIN_14845

3. menaquinone biosynthesis protein-related, EC 4.1.1.71
   H+ + 2-Oxoglutarate + Isochorismate => CO2 + Pyruvate + SHCHC  (cytosol)
   Genes: HFBJIN_01280 or HFBJIN_13655 or HFBJIN_14845

4. (S)-malate hydro-lyase (fumarate-forming), EC 4.2.1.2
   L-Malate <=> H2O + Fumarate  (cytosol)
   Genes: HFBJIN_12180 or HFBJIN_16740 or HFBJIN_16900

5. fumarate reductase, EC 1.3.5.1
   Fumarate + Menaquinol 8 => Succinate + Menaquinone 8  (cytosol)
   Genes: HFBJIN_04425 or HFBJIN_04430

6. fumarate reductase complex (i.e. FRD, involved in anaerobic respiration, repressed in aerobic respiration), EC 1.3.5.1
   Succinate + Ubiquinone-8 => Fumarate + Ubiquinol-8  (cytosol)
   Genes: HFBJIN_04425 or HFBJIN_04430

7. fumarate reductase, EC 1.3.5.1
   Fumarate + 2-Demethylmenaquinol 8 => Succinate + 2-Demethylmenaquinone 8  (cytosol)
   Genes: HFBJIN_04425 or HFBJIN_04430

8. Succinic dehydrogenase, EC 1.3.5.1
   Succinate + Ubiquinone-6 => Fumarate + Ubiquinol-6  (cytosol)
   Genes: HFBJIN_04425 or HFBJIN_04430

9. succinate dehydrogenase (menaquinol 7:0 proton), EC 1.3.5.1
   Fumarate [cytosol] + mql7 [extracellular space] <=> Succinate [cytosol] + Menaquinone 7 [extracellular space]
   Genes: HFBJIN_04425 or HFBJIN_04430

10. succinate dehydrogenase (methylmenaquinol 7: 0proton), EC 1.3.5.1
   Fumarate [cytosol] + methymenaquinol 7 [extracellular space] => Succinate [cytosol] + methylmenaquinone 7 [extracellular space]
   Genes: HFBJIN_04425 or HFBJIN_04430

11. citrate hydroxymutase, EC 4.2.1.3, 4.2.1.4
   Citrate <=> Isocitrate  (cytosol)
   Genes: HFBJIN_00395 or HFBJIN_01265

12. Isocitrate:NADP+ oxidoreductase (decarboxylating), EC 1.1.1.42
   NADP + Isocitrate => CO2 + 2-Oxoglutarate + NADPH  (cytosol)
   Genes: HFBJIN_21360

13. Isocitrate:NADP+ oxidoreductase (decarboxylating), EC 1.1.1.42
   NADP + Isocitrate <=> H+ + NADPH + Oxalosuccinate  (cytosol)
   Genes: HFBJIN_21360

14. oxalosuccinate carboxy-lyase (2-oxoglutarate-forming), EC 1.1.1.42
   H+ + Oxalosuccinate => CO2 + 2-Oxoglutarate  (cytosol)
   Genes: HFBJIN_21360

15. Isocitrate:NADP+ oxidoreductase, EC 1.1.1.42
   NADP + D-threo-Isocitric acid <=> H+ + NADPH + Oxalosuccinate  (cytosol)
   Genes: HFBJIN_21360

16. Isocitrate:NADP+ oxidoreductase, EC 1.1.1.42
   NADP + D-erythro-Isocitric acid <=> H+ + NADPH + Oxalosuccinate  (cytosol)
   Genes: HFBJIN_21360

17. isocitrate hydro-lyase (cis-aconitate-forming), EC 4.2.1.3, 4.2.1.4
   Isocitrate <=> H2O + cis-Aconitate  (cytosol)
   Genes: HFBJIN_00395 or HFBJIN_01265

18. citrate hydro-lyase (cis-aconitate-forming), EC 4.2.1.3, 4.2.1.4
   Citrate <=> H2O + cis-Aconitate  (cytosol)
   Genes: HFBJIN_00395 or HFBJIN_01265

19. isocitrate hydro-lyase (cis-aconitate-forming), EC 4.2.1.3, 4.2.1.4
   D-threo-Isocitric acid <=> H2O + cis-Aconitate  (cytosol)
   Genes: HFBJIN_00395 or HFBJIN_01265

20. isocitrate hydro-lyase (cis-aconitate-forming), EC 4.2.1.3, 4.2.1.4
   D-erythro-Isocitric acid <=> H2O + cis-Aconitate  (cytosol)
   Genes: HFBJIN_00395 or HFBJIN_01265

21. citrate hydroxymutase, EC 4.2.1.3, 4.2.1.4
   Citrate <=> D-threo-Isocitric acid  (cytosol)
   Genes: HFBJIN_00395 or HFBJIN_01265

22. Isocitrate:NADP+ oxidoreductase (decarboxylating), EC 1.1.1.42
   NADP + D-threo-Isocitric acid => CO2 + 2-Oxoglutarate + NADPH  (cytosol)
   Genes: HFBJIN_21360

23. citrate hydroxymutase, EC 4.2.1.3, 4.2.1.4
   Citrate <=> D-erythro-Isocitric acid  (cytosol)
   Genes: HFBJIN_00395 or HFBJIN_01265

24. Isocitrate:NADP+ oxidoreductase (decarboxylating), EC 1.1.1.42
   NADP + D-erythro-Isocitric acid => CO2 + 2-Oxoglutarate + NADPH  (cytosol)
   Genes: HFBJIN_21360

Genes: HFBJIN_21360, HFBJIN_01280, HFBJIN_13655, HFBJIN_14845, HFBJIN_12180, HFBJIN_16740, HFBJIN_16900, HFBJIN_00395, HFBJIN_01265, HFBJIN_04425, HFBJIN_04430